One subsystem of Generated by homology with MetaCyc database (JunGeng/Microbiota-D3), a genome-scale metabolic model of Streptococcus equinus: 4 reactions and 7 genes.

reaction | equation | compartment | EC | gene rule | PMID
UDP-N-acetylmuramoyl-L-alanyl-D-glutamyl-meso-2,6-diaminopimelyl-D-alanyl-D-alanine:di-trans,poly-cis-undecaprenyl phosphate phospho-N-acetylmuramoyl-pentapeptide-transferase | UDP-N-acetyl-alpha-D-muramoyl-L-alanyl-gamma-D-glutamyl-L-lysyl-D-alanyl-D-alanine + di-trans,octa-cis-undecaprenyl phosphate ⇌ undecaprenyl-diphospho-N-acetylmuramoyl-L-alanyl-gamma-D-glutamyl-L-lysyl- D-alanyl-D-alanine + UMP | system | 2.7.8.13 | WP_024344634.1 | -
UDP-N-acetylglucosamine--N-acetylmuramyl-(pentapeptide) pyrophosphoryl-undecaprenol N-acetylglucosamine transferase | undecaprenyl-diphospho-N-acetylmuramoyl-L-alanyl-gamma-D-glutamyl-L-lysyl- D-alanyl-D-alanine + UDP-N-acetyl-alpha-D-glucosamine → ditrans,octacis-undecaprenyldiphospho-N-acetyl-(N-acetyl-beta-D-glucosaminyl)muramoyl-L-alanyl-gamma-D-glutamyl-L-lysyl-D-alanyl-D-alanine + H+ + UDP | system | 2.4.1.227 | ACN0NP_RS07425 | -
peptidoglycan glycosyltransferase | 2 ditrans,octacis-undecaprenyldiphospho-N-acetyl-(N-acetylglucosaminyl)muramoyl-L-alanyl-gamma-D-isoglutaminyl-L-lysyl-(glycyl)5-D-alanyl-D-alanine → a peptidoglycan dimer (S. aureus) + H+ + di-trans,octa-cis-undecaprenyl diphosphate | system | 2.4.1.129 | WP_045798185.1 or WP_045798307.1 | -
peptidoglycan DD transpeptidase | 2 a peptidoglycan dimer (S. aureus) → a peptidoglycan with D,D cross-link (S. aureus) + D-alanine | system | 3.4.16.4 | WP_024344633.1 or WP_045798129.1 or WP_045798185.1 or WP_045798223.1 or WP_045798307.1 | -

Genes: ACN0NP_RS07425, WP_024344634.1, WP_045798185.1, WP_045798307.1, WP_024344633.1, WP_045798129.1, WP_045798223.1

Subsystem: peptidoglycan biosynthesis II (staphylococci)